One subsystem of AGORA2 Acinetobacter calcoaceticus TG19593, a genome-scale metabolic model of Acinetobacter calcoaceticus TG19593, version 2.01: 14 reactions and 17 genes.

reaction | equation | compartment | EC | gene rule | PMID
4-amino-5-hydroxymethyl-2-methylpyrimidine synthetase | 5-amino-1-(5-phospho-D-ribosyl)imidazole + H2O => 4-Amino-5-hydroxymethyl-2-methylpyrimidine + glycolaldehyde + 0.5 O2 + phosphate | cytosol | - | B791_RS0107255 | -
hydroxymethylpyrimidine kinase (ATP) | 4-Amino-5-hydroxymethyl-2-methylpyrimidine + ATP => 4-Amino-2-methyl-5-phosphomethylpyrimidine + ADP + H+ | cytosol | 2.7.1.49 | B791_RS0116375 | -
phosphomethylpyrimidine kinase | 4-Amino-2-methyl-5-phosphomethylpyrimidine + ATP => 2-Methyl-4-amino-5-hydroxymethylpyrimidine diphosphate + ADP | cytosol | 2.7.4.7 | 1221295.3.3215_18.peg | -
thiamine-phosphate diphosphorylase | 2-Methyl-4-amino-5-hydroxymethylpyrimidine diphosphate + 4-Methyl-5-(2-phosphoethyl)-thiazole + H+ => Diphosphate + Thiamin monophosphate | cytosol | 2.5.1.3 | B791_RS0113205 | -
Thiamin Phosphatase | H2O + Thiamin monophosphate => phosphate + Thiamin | cytosol | 3.1.3.1, 3.1.3.100, 3.1.3.2 | WP_017392290.1 | -
thiamine-phosphate kinase | ATP + Thiamin monophosphate => ADP + Thiamine diphosphate | cytosol | 2.7.4.16 | B791_RS0106605 | -
Thiamine-phosphate diphosphorylase | 2-Methyl-4-amino-5-hydroxymethylpyrimidine diphosphate + 4-Methyl-5-[2-(phosphonooxy)ethyl]-1,3-thiazole-2-carboxylate + 2 H+ <=> CO2 + Diphosphate + Thiamin monophosphate | cytosol | - | 1221295.3.2588_5.peg | -
4-amino-2-methyl-5-phosphomethylpyrimidine synthetase | 5-amino-1-(5-phospho-D-ribosyl)imidazole + H2O + NAD+ => 4-Amino-2-methyl-5-phosphomethylpyrimidine + 2 Formate + 3 H+ + NADH | cytosol | - | - | -
4-amino-2-methyl-5-phosphomethylpyrimidine synthetase | 5-amino-1-(5-phospho-D-ribosyl)imidazole + S-Adenosyl-L-methionine => 4-Amino-2-methyl-5-phosphomethylpyrimidine + carbon monoxide + 5-Deoxyadenosine + Formate + 2 H+ + L-methionine | cytosol | - | 1221295.3.1417_16.peg | -
Glycine oxidase | Glycine + O2 => Hydrogen peroxide + Iminoglycine | cytosol | 1.4.3.19 | 1221295.3.2391.peg | -
Thiazole synthase | 1-deoxy-D-xylulose 5-phosphate + Iminoglycine + Thiocarboxy-[ThiS protein] <=> 2-[(2R,5Z)-2-Carboxy-4-methylthiazol-5(2H)-ylidene]ethyl phosphate + 2 H2O + H+ + [ThiS protein] | cytosol | - | 1221295.3.2756.peg | -
Glycine oxidase | Glycine + H2O + O2 => glyoxylate + Hydrogen peroxide + Ammonium | cytosol | 1.4.3.19, 1.4.3.3 | B791_RS0112195 | -
hydroxyethylthiazole kinase | 4-Methyl-5-(2-hydroxyethyl)-thiazole + ATP => 4-Methyl-5-(2-phosphoethyl)-thiazole + ADP + H+ | cytosol | 2.7.1.50 | B791_RS0115055 or WP_017392121.1 | -
thiazole phosphate synthesis | ATP + L-cysteine + 1-deoxy-D-xylulose 5-phosphate + L-tyrosine => 4-Hydroxy-benzyl alcohol + 4-Methyl-5-(2-phosphoethyl)-thiazole + L-alanine + AMP + CO2 + H2O + H+ + Diphosphate | cytosol | - | B791_RS0114060 and B791_RS0114055 and unknown genes and (B791_RS0102070 or WP_017390450.1) and unknown gene | -

Subsystem: Thiamine metabolism